One subsystem of Mus musculus (SchroederLabWSU/ecMMU1868-TPS), a genome-scale metabolic model of Mus musculus: 12 reactions and 7 genes.

1. Beta-glucuronidase, lysosomal
   H2O [lysosome] + Hyaluronan [lysosome] + 0.103049 prot_P12265 [cytoplasm] → D-Glucuronate [lysosome] + Hyaluronan Degradation Product 1 [lysosome]
   Genes: Gusb

2. Beta-N-acetylhexosaminidase, lysosomal
   H2O [lysosome] + Hyaluronan Degradation Product 1 [lysosome] + 6.32164 prot_Q3THQ0 [cytoplasm] + 6.38221 prot_Q3TXR9 [cytoplasm] → N-Acetyl-D-Glucosamine [lysosome] + Hyaluronan Biosynthesis, Precursor 1 [lysosome]
   Genes: Hexa and Hexb

3. Beta-glucuronidase, lysosomal
   2 H2O [lysosome] + Hyaluronan Biosynthesis, Precursor 1 [lysosome] + 0.103049 prot_P12265 [cytoplasm] → N-Acetyl-D-Glucosamine [lysosome] + D-Glucuronate [lysosome]
   Genes: Gusb

4. Beta-N-acetylhexosaminidase, lysosomal
   H2O [lysosome] + Hyaluronan Degradation Product 1 [lysosome] + 6.32164 prot_Q3THQ0 [cytoplasm] → N-Acetyl-D-Glucosamine [lysosome] + Hyaluronan Biosynthesis, Precursor 1 [lysosome]
   Genes: Hexa

5. Beta-N-acetylhexosaminidase, lysosomal
   H2O [lysosome] + Hyaluronan Degradation Product 1 [lysosome] + 6.38221 prot_Q3TXR9 [cytoplasm] → N-Acetyl-D-Glucosamine [lysosome] + Hyaluronan Biosynthesis, Precursor 1 [lysosome]
   Genes: Hexb

6. Beta-glucuronidase, lysosomal
   H2O [lysosome] + Hyaluronan [lysosome] + 0.0776778 prot_D3YVY7 [cytoplasm] → D-Glucuronate [lysosome] + Hyaluronan Degradation Product 1 [lysosome]
   Genes: Hyal3

7. Hyaluronan synthase
   0.146641 prot_O08650 [cytoplasm] + Uridine-5'-Diphosphate-N-Acetyl-Alpha-D-Glucosamine [cytoplasm] + Uridine-5'-Diphosphate-Glucuronate [cytoplasm] → 2 H+ [cytoplasm] + Hyaluronan Biosynthesis, Precursor 1 [extracellular] + 2 Uridine Diphosphate [cytoplasm]
   Genes: Has3

8. Hyaluronan synthase
   Hyaluronan Biosynthesis, Precursor 1 [extracellular] + 0.146641 prot_O08650 [cytoplasm] + Uridine-5'-Diphosphate-N-Acetyl-Alpha-D-Glucosamine [cytoplasm] + Uridine-5'-Diphosphate-Glucuronate [cytoplasm] → 2 H+ [cytoplasm] + Hyaluronan [extracellular] + 2 Uridine Diphosphate [cytoplasm]
   Genes: Has3

9. Hyaluronan synthase
   Hyaluronan Biosynthesis, Precursor 1 [extracellular] + 0.151757 prot_Q05A37 [cytoplasm] + Uridine-5'-Diphosphate-N-Acetyl-Alpha-D-Glucosamine [cytoplasm] + Uridine-5'-Diphosphate-Glucuronate [cytoplasm] → 2 H+ [cytoplasm] + Hyaluronan [extracellular] + 2 Uridine Diphosphate [cytoplasm]
   Genes: Has1

10. Hyaluronan synthase
   Hyaluronan Biosynthesis, Precursor 1 [extracellular] + 0.147014 prot_P70312 [cytoplasm] + Uridine-5'-Diphosphate-N-Acetyl-Alpha-D-Glucosamine [cytoplasm] + Uridine-5'-Diphosphate-Glucuronate [cytoplasm] → 2 H+ [cytoplasm] + Hyaluronan [extracellular] + 2 Uridine Diphosphate [cytoplasm]
   Genes: Has2

11. Hyaluronan synthase
   0.151757 prot_Q05A37 [cytoplasm] + Uridine-5'-Diphosphate-N-Acetyl-Alpha-D-Glucosamine [cytoplasm] + Uridine-5'-Diphosphate-Glucuronate [cytoplasm] → 2 H+ [cytoplasm] + Hyaluronan Biosynthesis, Precursor 1 [extracellular] + 2 Uridine Diphosphate [cytoplasm]
   Genes: Has1

12. Hyaluronan synthase
   0.147014 prot_P70312 [cytoplasm] + Uridine-5'-Diphosphate-N-Acetyl-Alpha-D-Glucosamine [cytoplasm] + Uridine-5'-Diphosphate-Glucuronate [cytoplasm] → 2 H+ [cytoplasm] + Hyaluronan Biosynthesis, Precursor 1 [extracellular] + 2 Uridine Diphosphate [cytoplasm]
   Genes: Has2

Genes: Gusb, Hyal3, Has3, Has1, Has2, Hexa, Hexb

Subsystem: Hyaluronan metabolism